ModelinRefCondition_pre3a (SystemsBioinformatics/cbmpy): Alternate Carbon Metabolism
Organism: an organism or community that the file does not name
19 reactions.
The model file names no subsystems; reactions are grouped by the subsystem or pathway that their identifiers have in BiGG, VMH, KEGG or MetaCyc, so a group may be only a fragment of its pathway.

1. UDPglucose--hexose-1-phosphate uridylyltransferase (UGLT), EC 2.7.7.12
   alpha-D-Galactose 1-phosphate + UDPglucose ⇌ UDPgalactose + D-Glucose 1-phosphate  (cytosol)

2. phosphoglucomutase (PGMT), EC 5.4.2.2, 5.4.2.5, 5.4.2.8
   D-Glucose 1-phosphate ⇌ D-Glucose 6-phosphate  (cytosol)

3. UDPglucose 4-epimerase (UDPG4E), EC 5.1.3.2
   UDPglucose ⇌ UDPgalactose  (cytosol)

4. lacaldehyde reductase (S-propane-1,2-diol forming) (LCARS), EC 1.1.1.77
   H+ + Nicotinamide adenine dinucleotide - reduced + L-Lactaldehyde ⇌ Nicotinamide adenine dinucleotide + (S)-Propane-1,2-diol  (cytosol)

5. D-fructokinase // D-fructose(D-mannose)kinase // fructokinase // fructokinase (phosphorylating) (HEX7), EC 2.7.1.1, 2.7.1.4
   ATP + D-Fructose → ADP + H+ + D-Fructose 6-phosphate  (cytosol)

6. mannose-6-phosphate isomerase (MAN6PI), EC 5.3.1.8
   D-Mannose 6-phosphate ⇌ D-Fructose 6-phosphate  (cytosol)

7. phosphopentomutase (PPM), EC 5.4.2, 5.4.2.2, 5.4.2.7
   alpha-D-Ribose 1-phosphate ⇌ alpha-D-Ribose 5-phosphate  (cytosol)

8. Phosphoglycolate phosphatase (PGLYCP), EC 3.1.3.18
   H2O + 2-Phosphoglycolate → Phosphate + Glycolate  (cytosol)

9. phosphomannomutase (PMANM), EC 5.4.2.8
   D-Mannose 1-phosphate ⇌ D-Mannose 6-phosphate  (cytosol)

10. Deoxyribokinase (DRBK), EC 2.7.1.15
   ATP + Deoxyribose → ADP + H+ + 2-Deoxy-D-ribose 5-phosphate  (cytosol)

11. deoxyribose-phosphate aldolase (DRPA), EC 4.1.2.4
   2-Deoxy-D-ribose 5-phosphate → Acetaldehyde + Glyceraldehyde 3-phosphate  (cytosol)

12. alcohol dehydrogenase (glycerol) (ALCD19), EC 1.1.1.21, 1.1.1.72
   H+ + Nicotinamide adenine dinucleotide - reduced + D-Glyceraldehyde ⇌ Nicotinamide adenine dinucleotide + Glycerol  (cytosol)

13. Glycerol dehydrogenase (GLYCDx), EC 1.1.1.6
   Nicotinamide adenine dinucleotide + Glycerol → H+ + Nicotinamide adenine dinucleotide - reduced + Dihydroxyacetone  (cytosol)

14. glycerol kinase (GLYK), EC 2.7.1.30
   ATP + Glycerol → ADP + H+ + Glycerol 3-phosphate  (cytosol)

15. glycerol-3-phosphate dehydrogenase (NAD) (G3PD2), EC 1.1.1.94
   Nicotinamide adenine dinucleotide + Glycerol 3-phosphate ⇌ H+ + Nicotinamide adenine dinucleotide - reduced + Dihydroxyacetone phosphate  (cytosol)

16. Phosphofructokinase (2) (PFK_2), EC 2.7.1.11, 2.7.1.144, 2.7.1.56
   ATP + D-Tagatose 6-phosphate → ADP + H+ + D-Tagatose 1,6-biphosphate  (cytosol)

17. Cytidine hydrolase (CYTDH), EC 3.2.2.3, 3.2.2.8
   H2O + Cytidine → Cytosine + D-Ribose  (cytosol)

18. ribokinase (RBK), EC 2.7.1.15
   ATP + D-Ribose → ADP + H+ + alpha-D-Ribose 5-phosphate  (cytosol)

19. tartronate semialdehyde reductase (TRSARr), EC 1.1.1, 1.1.1.60
   H+ + Nicotinamide adenine dinucleotide - reduced + 2-Hydroxy-3-oxopropanoate ⇌ Nicotinamide adenine dinucleotide + (R)-Glycerate  (cytosol)